One subsystem of blankName (saracardoso/Metabolic_Models), a genome-scale metabolic model of Homo sapiens: 17 reactions and 33 genes.

1. MAR03933, EC 1.1.1.284
   formylglutathione + H+ + NADH <=> hydroxymethylglutathione + NAD+  (cytosol)
   Genes: ADH5
   Evidence: PMID 18288723
   KEGG R06983; MetaNetX MNXR105463, MNXR99237

2. MAR03937, EC 3.1.2.12
   formylglutathione + H2O => formate + GSH + H+  (cytosol)
   Genes: ESD
   Evidence: PMID 18288723
   KEGG R00527; MetaNetX MNXR104357

3. MAR04116, EC 1.11.1.9, 1.11.1.15
   2 GSH + H2O2 => GSSG + 2 H2O  (cytosol)
   Genes: GPX7 or PRDX1 or PRDX6 or PRDX5 or GPX8 or PRDX3 or GPX4 or PRDX2 or GPX2 or GPX6 or GPX3 or GPX5 or GPX1
   Evidence: PMID 12427732, 2229017, 25178, 28781, 4209402, 6882790, 7437054
   Rhea 16834, 16833; KEGG R00274; MetaNetX MNXR100446 Closed in the default model.

4. MAR03868, EC 1.8.1.7
   GSSG + H+ + NADH => 2 GSH + NAD+  (cytosol)
   Genes: GSR
   Evidence: PMID 10781871, 12821209, 237878, 31912, 4380255, 8981046, 9621574
   KEGG R00094; MetaNetX MNXR100097

5. MAR04175, EC 2.3.2.2, 3.4.11.4
   GSH + H2O => cys-gly + glutamate  (cytosol)
   Genes: GGT5 or GGT1 or GGTLC2 or GGT7 or GGT2P or GGT6 or GGTLC3
   Evidence: PMID 1968061, 3511062
   KEGG R00494; MetaNetX MNXR100136 Closed in the default model.

6. MAR04328, EC 3.4.11.1, 3.4.11.2
   cys-gly + H2O => cysteine + glycine  (cytosol)
   Genes: LAP3 or NPEPPS or ANPEP
   Evidence: PMID 16189153, 9751082
   KEGG R00899; MetaNetX MNXR95828 Closed in the default model.

7. MAR04324, EC 6.3.2.2
   ATP + cysteine + glutamate => ADP + gamma-glutamyl-cysteine + H+ + Pi  (cytosol)
   Genes: GCLC and GCLM
   Evidence: PMID 10218110, 10978506
   KEGG R00894; MetaNetX MNXR100074

8. MAR04326, EC 6.3.2.3
   ATP + gamma-glutamyl-cysteine + glycine => ADP + GSH + H+ + Pi  (cytosol)
   Genes: GSS
   Evidence: PMID 10978506, 11080313, 2888673
   Rhea 13558, 13557; KEGG R00497; MetaNetX MNXR100450

9. MAR08769, EC 2.3.2.2
   alanine [cytosol] + GSH [cytosol] => (5-L-glutamyl)-L-amino acid [extracellular] + cys-gly [extracellular]
   Genes: GGT5 or GGT1 or GGTLC2 or GGT7 or GGT2P or GGTLC1 or GGT6
   MetaNetX MNXR100452

10. MAR08770, EC 2.3.2.4
   (5-L-glutamyl)-L-amino acid [extracellular] => 5-oxoproline [cytosol] + alanine [cytosol]
   Genes: GGCT or GGACT
   MetaNetX MNXR100126

11. MAR03889, EC 3.5.2.9
   5-oxoproline + ATP + 2 H2O => ADP + glutamate + H+ + Pi  (cytosol)
   Genes: OPLAH
   Evidence: PMID 10078874, 9516961
   KEGG R00251; MetaNetX MNXR102200 Closed in the default model.

12. MAR04329, EC 3.4.11.1, 3.4.11.2
   cys-gly + H2O => cysteine + glycine  (extracellular)
   Genes: LAP3 or NPEPPS or ANPEP
   Evidence: PMID 16189153, 9751082
   KEGG R00899; MetaNetX MNXR95828 Closed in the default model.

13. MAR04708, EC 2.3.2.4
   gamma-glutamyl-cysteine => 5-oxoproline + cysteine  (cytosol)
   Genes: GGCT or GGACT
   Evidence: PMID 6137189
   KEGG R02743; MetaNetX MNXR105350 Closed in the default model.

14. MAR04120, EC 1.11.1.9, 1.11.1.15
   2 GSH + H2O2 => GSSG + 2 H2O  (extracellular)
   Genes: GPX7 or PRDX1 or PRDX6 or PRDX5 or GPX8 or PRDX3 or GPX4 or PRDX2 or GPX2 or GPX6 or GPX3 or GPX5 or GPX1
   Evidence: PMID 12427732, 2229017, 25178, 28781, 4209402, 6882790, 7437054
   Rhea 16834, 16833; KEGG R00274; MetaNetX MNXR100446

15. MAR04176, EC 2.3.2.2, 3.4.11.4
   GSH + H2O => cys-gly + glutamate  (extracellular)
   Genes: GGT5 or GGT1 or GGTLC2 or GGT7 or GGT2P or GGT6 or GGTLC3
   Evidence: PMID 1968061, 3511062
   KEGG R00494; MetaNetX MNXR100136 Closed in the default model.

16. MAR03869, EC 1.8.1.7
   GSSG + H+ + NADH => 2 GSH + NAD+  (mitochondria)
   Genes: GSR
   Evidence: PMID 10781871, 12821209, 237878, 31912, 4380255, 8981046, 9621574
   KEGG R00094; MetaNetX MNXR100097

17. MAR04121, EC 1.11.1.9, 1.11.1.15
   2 GSH + H2O2 => GSSG + 2 H2O  (mitochondria)
   Genes: GPX7 or PRDX1 or PRDX6 or PRDX5 or GPX8 or PRDX3 or GPX4 or PRDX2 or GPX2 or GPX6 or GPX3 or GPX5 or GPX1
   Evidence: PMID 12427732, 2229017, 25178, 28781, 4209402, 6882790, 7437054
   Rhea 16834, 16833; KEGG R00274; MetaNetX MNXR100446 Closed in the default model.

Genes: GSR, OPLAH, ADH5, ESD, GPX7, PRDX1, PRDX6, PRDX5, GPX8, PRDX3, GPX4, PRDX2, GPX2, GPX6, GPX3, GPX5, GPX1, GGT5, GGT1, GGTLC2, GGT7, GGT2P, GGT6, GGTLC3, GCLC, GCLM, GSS, LAP3, NPEPPS, ANPEP, GGCT, GGACT, GGTLC1

Subsystem: Glutathione metabolism